Transport, periplasmatic in Escherichia coli TW07793 (part 3 of 6)
Subsystem of AGORA2 Escherichia coli TW07793, a genome-scale metabolic model of Escherichia coli TW07793, version 2.01. It holds 1126 reactions.

368. Copper export via ATPase, periplasmatic (Cut1pp)
   ATP [cytosol] + Cu2+ [cytosol] + H2O [cytosol] => ADP [cytosol] + Cu2+ [periplasm] + H+ [cytosol] + phosphate [cytosol]

369. cerivastatin-M1-glucuronide diffusion extracellular to periplasm (CVM1GLUCtex)
   cerivastatin-M1-glucuronide [extracellular space] <=> cerivastatin-M1-glucuronide [periplasm]

370. Glucuronate transport in via proton symport cerivastatin-M1-glucuronide, periplasmatic (CVM1GLUCt2pp)
   cerivastatin-M1-glucuronide [periplasm] + H+ [periplasm] => cerivastatin-M1-glucuronide [cytosol] + H+ [cytosol]

371. cerivastatin-M23-glucuronide diffusion extracellular to periplasm (CVM23GLUCtex)
   cerivastatin-M23-glucuronide [extracellular space] <=> cerivastatin-M23-glucuronide [periplasm]

372. Glucuronate transport in via proton symport cerivastatin-M23-glucuronide, periplasmatic (CVM23GLUCt2pp)
   cerivastatin-M23-glucuronide [periplasm] + H+ [periplasm] => cerivastatin-M23-glucuronide [cytosol] + H+ [cytosol]

373. Cytidine diffusion extracellular to periplasm (CYTDtex)
   Cytidine [extracellular space] <=> Cytidine [periplasm]

374. cytidine transport in via proton symport, periplasmatic (CYTDt2pp)
   Cytidine [periplasm] + H+ [periplasm] => Cytidine [cytosol] + H+ [cytosol]

375. Cytidine Transport in via Sodium Symport, periplasmatic (CYTDt4pp)
   Cytidine [periplasm] + Sodium [periplasm] => Cytidine [cytosol] + Sodium [cytosol]

376. Deaminated Amiodarone Glucuronide (M14) diffusion extracellular to periplasm (DAA_GLCtex)
   Deaminated Amiodarone Glucuronide (M14) [extracellular space] <=> Deaminated Amiodarone Glucuronide (M14) [periplasm]

377. Glucuronate transport in via proton symport Deaminated Amiodarone Glucuronide (M14), periplasmatic (DAA_GLCt2pp)
   Deaminated Amiodarone Glucuronide (M14) [periplasm] + H+ [periplasm] => Deaminated Amiodarone Glucuronide (M14) [cytosol] + H+ [cytosol]

378. beta-glucuronidase reaction product export Deaminated Amiodarone (M5), periplasmatic (DAAtepp)
   Deaminated Amiodarone (M5) [cytosol] => Deaminated Amiodarone (M5) [periplasm]

379. Deaminated Amiodarone (M5) diffusion extracellular to periplasm (DAAtex)
   Deaminated Amiodarone (M5) [extracellular space] <=> Deaminated Amiodarone (M5) [periplasm]

380. 2-deoxyadenosine diffusion extracellular to periplasm (DAD_2tex)
   2-deoxyadenosine [extracellular space] <=> 2-deoxyadenosine [periplasm]

381. deoxyadenosine transport in via proton symport reversible, periplasmatic (DADNt2rpp)
   2-deoxyadenosine [periplasm] + H+ [periplasm] <=> 2-deoxyadenosine [cytosol] + H+ [cytosol]

382. Diclofenac Acyl Glucuronide diffusion extracellular to periplasm (DCF_GLCtex)
   Diclofenac Acyl Glucuronide [extracellular space] <=> Diclofenac Acyl Glucuronide [periplasm]

383. Glucuronate transport in via proton symport Diclofenac Acyl Glucuronide, periplasmatic (DCF_GLCt2pp)
   Diclofenac Acyl Glucuronide [periplasm] + H+ [periplasm] => Diclofenac Acyl Glucuronide [cytosol] + H+ [cytosol]

384. beta-glucuronidase reaction product export Diclofenac, periplasmatic (DCFtepp)
   Diclofenac [cytosol] => Diclofenac [periplasm]

385. Diclofenac diffusion extracellular to periplasm (DCFtex)
   Diclofenac [extracellular space] <=> Diclofenac [periplasm]

386. Deoxycytidine diffusion extracellular to periplasm (DCYTtex)
   Deoxycytidine [extracellular space] <=> Deoxycytidine [periplasm]

387. deoxycytidine transport in via proton symport reversible, periplasmatic (DCYTt2rpp)
   Deoxycytidine [periplasm] + H+ [periplasm] <=> Deoxycytidine [cytosol] + H+ [cytosol]

388. Di-N-Desethylamiodarone Glucuronide Conjugate (DDEA_Glc)  diffusion extracellular to periplasm (DDEA_GLCtex)
   Di-N-Desethylamiodarone Glucuronide Conjugate (DDEA_Glc) [extracellular space] <=> Di-N-Desethylamiodarone Glucuronide Conjugate (DDEA_Glc) [periplasm]

389. Glucuronate transport in via proton symport Di-N-Desethylamiodarone Glucuronide Conjugate (DDEA_Glc), periplasmatic (DDEA_GLCt2pp)
   Di-N-Desethylamiodarone Glucuronide Conjugate (DDEA_Glc) [periplasm] + H+ [periplasm] => Di-N-Desethylamiodarone Glucuronide Conjugate (DDEA_Glc) [cytosol] + H+ [cytosol]

390. beta-glucuronidase reaction product export Di-N-Desethylamiodarone (DDEA), periplasmatic (DDEAtepp)
   Di-N-Desethylamiodarone (DDEA) [cytosol] => Di-N-Desethylamiodarone (DDEA) [periplasm]

391. Di-N-Desethylamiodarone (DDEA)  diffusion extracellular to periplasm (DDEAtex)
   Di-N-Desethylamiodarone (DDEA) [extracellular space] <=> Di-N-Desethylamiodarone (DDEA) [periplasm]

392. Desmethylastemozole Glucuronide diffusion extracellular to periplasm (DES_ASTZL_GLCtex)
   Desmethylastemozole Glucuronide [extracellular space] <=> Desmethylastemozole Glucuronide [periplasm]

393. Glucuronate transport in via proton symport Desmethylastemozole Glucuronide, periplasmatic (DES_ASTZL_GLCt2pp)
   Desmethylastemozole Glucuronide [periplasm] + H+ [periplasm] => Desmethylastemozole Glucuronide [cytosol] + H+ [cytosol]

394. beta-glucuronidase reaction product export Desmethylastemizole, periplasmatic (DES_ASTZLtepp)
   Desmethylastemizole [cytosol] => Desmethylastemizole [periplasm]

395. Desmethylastemizole diffusion extracellular to periplasm (DES_ASTZLtex)
   Desmethylastemizole [extracellular space] <=> Desmethylastemizole [periplasm]

396. Gemcitabine diffusion extracellular to periplasm (DFDCYTDtex)
   Gemcitabine [extracellular space] <=> Gemcitabine [periplasm]

397. Cytidine Deaminase (Gemcitabine), periplasmatic (DFDCYTDDepp)
   Gemcitabine + H2O + H+ => 2,2-Difluorodeoxyuridine + Ammonium  (periplasm)

398. 2,2-Difluorodeoxyuridine diffusion extracellular to periplasm (DFDURItex)
   2,2-Difluorodeoxyuridine [extracellular space] <=> 2,2-Difluorodeoxyuridine [periplasm]

399. Deoxyguanosine diffusion extracellular to periplasm (DGSNtex)
   Deoxyguanosine [extracellular space] <=> Deoxyguanosine [periplasm]

400. deoxyguanosine transport in via proton symport, periplasmatic (DGSNt2pp)
   Deoxyguanosine [periplasm] + H+ [periplasm] => Deoxyguanosine [cytosol] + H+ [cytosol]

401. 5,6-Dihydro-5-fluorouracil diffusion extracellular to periplasm (DH5FURAtex)
   5,6-Dihydro-5-fluorouracil [extracellular space] <=> 5,6-Dihydro-5-fluorouracil [periplasm]

402. 5,6-Dihydro 5-Fluoro Uracil Transport via Faciliated Diffusion, periplasmatic (DH5FURAtpp)
   5,6-Dihydro-5-fluorouracil [periplasm] <=> 5,6-Dihydro-5-fluorouracil [cytosol]

403. Digoxin 16-Glucuronide diffusion extracellular to periplasm (DIGOXIN_GLCtex)
   Digoxin 16-Glucuronide [extracellular space] <=> Digoxin 16-Glucuronide [periplasm]

404. Glucuronate transport in via proton symport Digoxin 16-Glucuronide, periplasmatic (DIGOXIN_GLCt2pp)
   Digoxin 16-Glucuronide [periplasm] + H+ [periplasm] => Digoxin 16-Glucuronide [cytosol] + H+ [cytosol]

405. beta-glucuronidase reaction product export Digoxin, periplasmatic (DIGOXINtepp)
   Digoxin [cytosol] => Digoxin [periplasm]

406. Digoxin diffusion extracellular to periplasm (DIGOXINtex)
   Digoxin [extracellular space] <=> Digoxin [periplasm]

407. Deoxyinosine diffusion extracellular to periplasm (DINtex)
   Deoxyinosine [extracellular space] <=> Deoxyinosine [periplasm]

408. deoxyinosine transport in via proton symport, periplasmatic (DINSt2pp)
   Deoxyinosine [periplasm] + H+ [periplasm] => Deoxyinosine [cytosol] + H+ [cytosol]

409. Deleobuvir Glucuronide diffusion extracellular to periplasm (DLB_GLCtex)
   Deleobuvir Glucuronide [extracellular space] <=> Deleobuvir Glucuronide [periplasm]

410. Glucuronate transport in via proton symport Deleobuvir Glucuronide, periplasmatic (DLB_GLCt2pp)
   Deleobuvir Glucuronide [periplasm] + H+ [periplasm] => Deleobuvir Glucuronide [cytosol] + H+ [cytosol]

411. beta-glucuronidase reaction product export Deleobuvir, periplasmatic (DLBtepp)
   Deleobuvir [cytosol] => Deleobuvir [periplasm]

412. Deleobuvir diffusion extracellular to periplasm (DLBtex)
   Deleobuvir [extracellular space] <=> Deleobuvir [periplasm]

413. Dimethylamine diffusion extracellular to periplasm (DMAtex)
   Dimethylamine [extracellular space] <=> Dimethylamine [periplasm]

414. Dimethylamine transport via proton symport, reversible, periplasmatic (DMAt2rpp)
   Dimethylamine [periplasm] + H+ [periplasm] <=> Dimethylamine [cytosol] + H+ [cytosol]

415. Dimethyl sulfoxide diffusion extracellular to periplasm (DMSOtex)
   Dimethyl sulfoxide [extracellular space] <=> Dimethyl sulfoxide [periplasm]

416. Dimethyl sulfide diffusion extracellular to periplasm (DMStex)
   Dimethyl sulfide [extracellular space] <=> Dimethyl sulfide [periplasm]

417. beta-glucuronidase reaction product export 5-O-Desmethyl Donepezil, periplasmatic (DNPZ_5DEStepp)
   5-O-Desmethyl Donepezil [cytosol] => 5-O-Desmethyl Donepezil [periplasm]

418. 5-O-Desmethyl Donepezil diffusion extracellular to periplasm (DNPZ_5DEStex)
   5-O-Desmethyl Donepezil [extracellular space] <=> 5-O-Desmethyl Donepezil [periplasm]

419. beta-glucuronidase reaction product export 6-O-Desmethyldonepezil, periplasmatic (DNPZ_6DEStepp)
   6-O-Desmethyldonepezil [cytosol] => 6-O-Desmethyldonepezil [periplasm]

420. 6-O-Desmethyldonepezil diffusion extracellular to periplasm (DNPZ_6DEStex)
   6-O-Desmethyldonepezil [extracellular space] <=> 6-O-Desmethyldonepezil [periplasm]

421. Donepezil Metabolite M11 diffusion extracellular to periplasm (DNPZ_M11tex)
   Donepezil Metabolite M11 [extracellular space] <=> Donepezil Metabolite M11 [periplasm]

422. Glucuronate transport in via proton symport Donepezil Metabolite M11, periplasmatic (DNPZ_M11t2pp)
   Donepezil Metabolite M11 [periplasm] + H+ [periplasm] => Donepezil Metabolite M11 [cytosol] + H+ [cytosol]

423. Donepezil Metabolite M12 diffusion extracellular to periplasm (DNPZ_M12tex)
   Donepezil Metabolite M12 [extracellular space] <=> Donepezil Metabolite M12 [periplasm]

424. Glucuronate transport in via proton symport Donepezil Metabolite M12, periplasmatic (DNPZ_M12t2pp)
   Donepezil Metabolite M12 [periplasm] + H+ [periplasm] => Donepezil Metabolite M12 [cytosol] + H+ [cytosol]

425. Donepezil Metabolite M13 diffusion extracellular to periplasm (DNPZ_M13tex)
   Donepezil Metabolite M13 [extracellular space] <=> Donepezil Metabolite M13 [periplasm]

426. Glucuronate transport in via proton symport Donepezil Metabolite M13, periplasmatic (DNPZ_M13t2pp)
   Donepezil Metabolite M13 [periplasm] + H+ [periplasm] => Donepezil Metabolite M13 [cytosol] + H+ [cytosol]

427. Donepezil Metabolite M14 diffusion extracellular to periplasm (DNPZ_M14tex)
   Donepezil Metabolite M14 [extracellular space] <=> Donepezil Metabolite M14 [periplasm]

428. Glucuronate transport in via proton symport Donepezil Metabolite M14, periplasmatic (DNPZ_M14t2pp)
   Donepezil Metabolite M14 [periplasm] + H+ [periplasm] => Donepezil Metabolite M14 [cytosol] + H+ [cytosol]

429. beta-glucuronidase reaction product export Donepezil Metabolite M9, periplasmatic (DNPZ_M9tepp)
   Donepezil Metabolite M9 [cytosol] => Donepezil Metabolite M9 [periplasm]

430. Donepezil Metabolite M9 diffusion extracellular to periplasm (DNPZ_M9tex)
   Donepezil Metabolite M9 [extracellular space] <=> Donepezil Metabolite M9 [periplasm]

431. Etravarine Dihydroxylated Glucuronide diffusion extracellular to periplasm (DOH_ETR_GLCtex)
   Etravarine Dihydroxylated Glucuronide [extracellular space] <=> Etravarine Dihydroxylated Glucuronide [periplasm]

432. Glucuronate transport in via proton symport Etravarine Dihydroxylated Glucuronide, periplasmatic (DOH_ETR_GLCt2pp)
   Etravarine Dihydroxylated Glucuronide [periplasm] + H+ [periplasm] => Etravarine Dihydroxylated Glucuronide [cytosol] + H+ [cytosol]

433. beta-glucuronidase reaction product export Etravarine Dihydroxylated (M4  M5  M6), periplasmatic (DOH_ETRtepp)
   Etravarine Dihydroxylated (M4, M5, M6) [cytosol] => Etravarine Dihydroxylated (M4, M5, M6) [periplasm]

434. Etravarine Dihydroxylated (M4, M5, M6) diffusion extracellular to periplasm (DOH_ETRtex)
   Etravarine Dihydroxylated (M4, M5, M6) [extracellular space] <=> Etravarine Dihydroxylated (M4, M5, M6) [periplasm]

435. Dihydroxyvoriconazole Glucuronide diffusion extracellular to periplasm (DOH_VCZ_GLCtex)
   Dihydroxyvoriconazole Glucuronide [extracellular space] <=> Dihydroxyvoriconazole Glucuronide [periplasm]

436. Glucuronate transport in via proton symport Dihydroxyvoriconazole Glucuronide, periplasmatic (DOH_VCZ_GLCt2pp)
   Dihydroxyvoriconazole Glucuronide [periplasm] + H+ [periplasm] => Dihydroxyvoriconazole Glucuronide [cytosol] + H+ [cytosol]

437. beta-glucuronidase reaction product export Dihydroxyvoriconazole, periplasmatic (DOH_VCZtepp)
   Dihydroxyvoriconazole [cytosol] => Dihydroxyvoriconazole [periplasm]

438. Dihydroxyvoriconazole diffusion extracellular to periplasm (DOH_VCZtex)
   Dihydroxyvoriconazole [extracellular space] <=> Dihydroxyvoriconazole [periplasm]

439. 2-deoxy-D-ribose diffusion extracellular to periplasm (DRIBtex)
   2-deoxy-D-ribose [extracellular space] <=> 2-deoxy-D-ribose [periplasm]

440. Deoxyribose transport via ABC system, periplasmatic (DRIBabcpp)
   ATP [cytosol] + 2-deoxy-D-ribose [periplasm] + H2O [cytosol] => ADP [cytosol] + 2-deoxy-D-ribose [cytosol] + H+ [cytosol] + phosphate [cytosol]

441. Deoxyuridine diffusion extracellular to periplasm (DURItex)
   Deoxyuridine [extracellular space] <=> Deoxyuridine [periplasm]

442. deoxyuridine transport in via proton symport, periplasmatic (DURIt2pp)
   Deoxyuridine [periplasm] + H+ [periplasm] => Deoxyuridine [cytosol] + H+ [cytosol]

443. Dextrorphan O-Glucuronide diffusion extracellular to periplasm (DXO_GLCtex)
   Dextrorphan O-Glucuronide [extracellular space] <=> Dextrorphan O-Glucuronide [periplasm]

444. Glucuronate transport in via proton symport Dextrorphan O-Glucuronide, periplasmatic (DXO_GLCt2pp)
   Dextrorphan O-Glucuronide [periplasm] + H+ [periplasm] => Dextrorphan O-Glucuronide [cytosol] + H+ [cytosol]

445. beta-glucuronidase reaction product export Dextrorphan, periplasmatic (DXOtepp)
   Dextrorphan [cytosol] => Dextrorphan [periplasm]

446. Dextrorphan diffusion extracellular to periplasm (DXOtex)
   Dextrorphan [extracellular space] <=> Dextrorphan [periplasm]

447. Efavirenz Glucuronide diffusion extracellular to periplasm (EFV_GLCtex)
   Efavirenz Glucuronide [extracellular space] <=> Efavirenz Glucuronide [periplasm]

448. Glucuronate transport in via proton symport Efavirenz Glucuronide, periplasmatic (EFV_GLCt2pp)
   Efavirenz Glucuronide [periplasm] + H+ [periplasm] => Efavirenz Glucuronide [cytosol] + H+ [cytosol]

449. beta-glucuronidase reaction product export Efavirenz, periplasmatic (EFVtepp)
   Efavirenz [cytosol] => Efavirenz [periplasm]

450. Efavirenz diffusion extracellular to periplasm (EFVtex)
   Efavirenz [extracellular space] <=> Efavirenz [periplasm]

451. Eltrombopag Glucuronide (M2) diffusion extracellular to periplasm (ELTR_GLCtex)
   Eltrombopag Glucuronide (M2) [extracellular space] <=> Eltrombopag Glucuronide (M2) [periplasm]

452. Glucuronate transport in via proton symport Eltrombopag Glucuronide (M2), periplasmatic (ELTR_GLCt2pp)
   Eltrombopag Glucuronide (M2) [periplasm] + H+ [periplasm] => Eltrombopag Glucuronide (M2) [cytosol] + H+ [cytosol]

453. Eltrombopag M3 (Glucuronide Conjugate) diffusion extracellular to periplasm (ELTR_M3tex)
   Eltrombopag M3 (Glucuronide Conjugate) [extracellular space] <=> Eltrombopag M3 (Glucuronide Conjugate) [periplasm]

454. Glucuronate transport in via proton symport Eltrombopag M3 (Glucuronide Conjugate), periplasmatic (ELTR_M3t2pp)
   Eltrombopag M3 (Glucuronide Conjugate) [periplasm] + H+ [periplasm] => Eltrombopag M3 (Glucuronide Conjugate) [cytosol] + H+ [cytosol]

455. Eltrombopag M4 (Glucuronide Conjugate) diffusion extracellular to periplasm (ELTR_M4tex)
   Eltrombopag M4 (Glucuronide Conjugate) [extracellular space] <=> Eltrombopag M4 (Glucuronide Conjugate) [periplasm]

456. Glucuronate transport in via proton symport Eltrombopag M4 (Glucuronide Conjugate), periplasmatic (ELTR_M4t2pp)
   Eltrombopag M4 (Glucuronide Conjugate) [periplasm] + H+ [periplasm] => Eltrombopag M4 (Glucuronide Conjugate) [cytosol] + H+ [cytosol]

457. beta-glucuronidase reaction product export Eltrombopag, periplasmatic (ELTRtepp)
   Eltrombopag [cytosol] => Eltrombopag [periplasm]

458. Eltrombopag diffusion extracellular to periplasm (ELTRtex)
   Eltrombopag [extracellular space] <=> Eltrombopag [periplasm]

459. 17beta-estradiol 3-glucosiduronic acid diffusion extracellular to periplasm (ESTRADIOLGLCtex)
   17beta-estradiol 3-glucosiduronic acid [extracellular space] <=> 17beta-estradiol 3-glucosiduronic acid [periplasm]

460. Glucuronate transport in via proton symport estradiol-17-glucuronide, periplasmatic (ESTRADIOLGLCt2ipp)
   17beta-estradiol 3-glucosiduronic acid [periplasm] + H+ [periplasm] => 17beta-estradiol 3-glucosiduronic acid [cytosol] + H+ [cytosol]

461. beta-glucuronidase reaction product export estradiol, periplasmatic (ESTRADIOLtepp)
   Estradiol c [cytosol] => Estradiol c [periplasm]

462. estradiol diffusion extracellular to periplasm (ESTRADIOLtex)
   Estradiol c [extracellular space] <=> Estradiol c [periplasm]

463. 16-Glucuronide-estriol diffusion extracellular to periplasm (ESTRIOLGLCtex)
   16-Glucuronide-estriol [extracellular space] <=> 16-Glucuronide-estriol [periplasm]

464. Glucuronate transport in via proton symport estriol-16-glucuronide, periplasmatic (ESTRIOLGLCt2pp)
   16-Glucuronide-estriol [periplasm] + H+ [periplasm] => 16-Glucuronide-estriol [cytosol] + H+ [cytosol]

465. beta-glucuronidase reaction product export estriol, periplasmatic (ESTRIOLtepp)
   Estriol c [cytosol] => Estriol c [periplasm]

466. estriol diffusion extracellular to periplasm (ESTRIOLtex)
   Estriol c [extracellular space] <=> Estriol c [periplasm]

467. estrone 3-glucosiduronic acid diffusion extracellular to periplasm (ESTRONEGLCtex)
   estrone 3-glucosiduronic acid [extracellular space] <=> estrone 3-glucosiduronic acid [periplasm]

468. Glucuronate transport in via proton symport Estrone-3-glucuronide, periplasmatic (ESTRONEGLCt2pp)
   estrone 3-glucosiduronic acid [periplasm] + H+ [periplasm] => estrone 3-glucosiduronic acid [cytosol] + H+ [cytosol]

469. estrone diffusion extracellular to periplasm (ESTRONEtex)
   Estrone cytosol [extracellular space] <=> Estrone cytosol [periplasm]

470. beta-glucuronidase reaction product export estrone, periplasmatic (ESTRONEtpp)
   Estrone cytosol [cytosol] => Estrone cytosol [periplasm]

471. etha[c] diffusion extracellular to periplasm (ETHAtex)
   Ethanolamine [extracellular space] <=> Ethanolamine [periplasm]

472. Ethanolamine transport in via proton symport, periplasmatic (ETHAt2pp)
   Ethanolamine [periplasm] + H+ [periplasm] => Ethanolamine [cytosol] + H+ [cytosol]

473. ethanesulfonate diffusion extracellular to periplasm (ETHSO3tex)
   ethanesulfonate [extracellular space] <=> ethanesulfonate [periplasm]

474. ethanesulfonate transport via ABC system, periplasmatic (ETHSO3abcpp)
   ATP [cytosol] + ethanesulfonate [periplasm] + H2O [cytosol] => ADP [cytosol] + ethanesulfonate [cytosol] + H+ [cytosol] + phosphate [cytosol]

475. ethanol diffusion extracellular to periplasm (ETOHtex)
   Ethanol [extracellular space] <=> Ethanol [periplasm]

476. ethanol reversible transport via proton symport, periplasmatic (ETOHt2rpp)
   Ethanol [periplasm] + H+ [periplasm] <=> Ethanol [cytosol] + H+ [cytosol]

477. Ezetimibe Glucuronide diffusion extracellular to periplasm (EZTMB_GLCtex)
   Ezetimibe Glucuronide [extracellular space] <=> Ezetimibe Glucuronide [periplasm]

478. Glucuronate transport in via proton symport Ezetimibe Glucuronide, periplasmatic (EZTMB_GLCt2pp)
   Ezetimibe Glucuronide [periplasm] + H+ [periplasm] => Ezetimibe Glucuronide [cytosol] + H+ [cytosol]

479. beta-glucuronidase reaction product export Ezetimibe, periplasmatic (EZTMBtepp)
   Ezetimibe [cytosol] => Ezetimibe [periplasm]

480. Ezetimibe diffusion extracellular to periplasm (EZTMBtex)
   Ezetimibe [extracellular space] <=> Ezetimibe [periplasm]

481. formaldehyde diffusion extracellular to periplasm (FALDtex)
   formaldehyde [extracellular space] <=> formaldehyde [periplasm]

482. Free Diffusion, periplasmatic (r1421pp)
   formaldehyde [periplasm] <=> formaldehyde [cytosol]

483. 5-Fluorocytosine diffusion extracellular to periplasm (FCSNtex)
   5-Fluorocytosine [extracellular space] <=> 5-Fluorocytosine [periplasm]

484. 5-fluorocytosine transport via Faciliated Diffusion, periplasmatic (FCSNtpp)
   5-Fluorocytosine [periplasm] <=> 5-Fluorocytosine [cytosol]

485. Fe2+ diffusion extracellular to periplasm (FE2tex)
   Fe2+ [extracellular space] <=> Fe2+ [periplasm]

486. iron (II) transport via ABC system, periplasmatic (FE2abcpp)
   ATP [cytosol] + Fe2+ [periplasm] + H2O [cytosol] => ADP [cytosol] + Fe2+ [cytosol] + H+ [cytosol] + phosphate [cytosol]

487. Fe3+ diffusion extracellular to periplasm (FE3tex)
   Fe3+ [extracellular space] <=> Fe3+ [periplasm]

488. iron (III) transport via ABC system, periplasmatic (FE3abcpp), EC 3.6.3.30
   ATP [cytosol] + Fe3+ [periplasm] + H2O [cytosol] => ADP [cytosol] + Fe3+ [cytosol] + H+ [cytosol] + phosphate [cytosol]

489. iron III transport, periplasmatic (FE3t4pp)
   Fe3+ [periplasm] => Fe3+ [cytosol]

490. Ferrichrome diffusion extracellular to periplasm (FECRMtex)
   Ferrichrome [extracellular space] <=> Ferrichrome [periplasm]

491. Ferrichrome transport via ABC module, periplasmatic (FECRMabcpp), EC 3.6.3.34
   ATP [cytosol] + Ferrichrome [periplasm] + H2O [cytosol] => ADP [cytosol] + Ferrichrome [cytosol] + H+ [cytosol] + phosphate [cytosol]

492. Folate secretion, periplasmatic (FOLtepp)
   Folate [cytosol] => Folate [periplasm]

493. Folate diffusion extracellular to periplasm (FOLtex)
   Folate [extracellular space] <=> Folate [periplasm]

494. Formate diffusion extracellular to periplasm (FORtex)
   Formate [extracellular space] <=> Formate [periplasm]

495. formate transport via diffusion, periplasmatic (FORtpp)
   Formate [periplasm] <=> Formate [cytosol]

496. D-Fructuronate diffusion extracellular to periplasm (FRUURtex)
   D-Fructuronate [extracellular space] <=> D-Fructuronate [periplasm]

497. D-fructuronate transport via proton symport, reversible, periplasmatic (FRUURt2rpp)
   D-Fructuronate [periplasm] + H+ [periplasm] <=> D-Fructuronate [cytosol] + H+ [cytosol]

498. D-Fructose diffusion extracellular to periplasm (FRUtex)
   D-Fructose [extracellular space] <=> D-Fructose [periplasm]

499. D-fructose transport via PEP:Pyr PTS, periplasmatic (FRUptspp)
   D-Fructose [periplasm] + Phosphoenolpyruvate [cytosol] => D-Fructose 1-phosphate [cytosol] + Pyruvate [cytosol]

500. L-Fucose 1-phosphate diffusion extracellular to periplasm (FUC1P_Ltex)
   L-Fucose 1-phosphate [extracellular space] <=> L-Fucose 1-phosphate [periplasm]

501. Fucose 1-phosphate transport via phosphate antiport, periplasmatic (F1PPtpp)
   L-Fucose 1-phosphate [periplasm] + 2 phosphate [cytosol] <=> L-Fucose 1-phosphate [cytosol] + 2 phosphate [periplasm]

502. Fumarate diffusion extracellular to periplasm (FUMtex)
   Fumarate [extracellular space] <=> Fumarate [periplasm]

503. Fumarate transport via proton symport (2 H), periplasmatic (FUMt2_2pp)
   Fumarate [periplasm] + 2 H+ [periplasm] => Fumarate [cytosol] + 2 H+ [cytosol]

504. Fumarate transport via diffusion, periplasmatic (FUMtpp)
   Fumarate [cytosol] <=> Fumarate [periplasm]

505. fumarate irreversible transport via symport, periplasmatic (FUMt2pp)
   Fumarate [periplasm] + H+ [periplasm] => Fumarate [cytosol] + H+ [cytosol]

506. fluvstatin-glucuronide diffusion extracellular to periplasm (FVSGLUCtex)
   fluvstatin-glucuronide [extracellular space] <=> fluvstatin-glucuronide [periplasm]

507. Glucuronate transport in via proton symport fluvstatin-glucuronide, periplasmatic (FVSGLUCt2pp)
   fluvstatin-glucuronide [periplasm] + H+ [periplasm] => fluvstatin-glucuronide [cytosol] + H+ [cytosol]

508. des-isopropyl-dihydro-fluvastatin-tetranor-glucuronide diffusion extracellular to periplasm (FVSTETGLUtex)
   des-isopropyl-dihydro-fluvastatin-tetranor-glucuronide [extracellular space] <=> des-isopropyl-dihydro-fluvastatin-tetranor-glucuronide [periplasm]

509. Glucuronate transport in via proton symport des-isopropyl-dihydro-fluvastatin-tetranor-glucuronide, periplasmatic (FVSTETGLUt2pp)
   des-isopropyl-dihydro-fluvastatin-tetranor-glucuronide [periplasm] + H+ [periplasm] => des-isopropyl-dihydro-fluvastatin-tetranor-glucuronide [cytosol] + H+ [cytosol]

510. beta-glucuronidase reaction product export des-isopropyl-dihydro-fluvastatin-tetranor, periplasmatic (FVSTETtepp)
   des-isopropyl-dihydro-fluvastatin-tetranor [cytosol] => des-isopropyl-dihydro-fluvastatin-tetranor [periplasm]

511. des-isopropyl-dihydro-fluvastatin-tetranor diffusion extracellular to periplasm (FVSTETtex)
   des-isopropyl-dihydro-fluvastatin-tetranor [extracellular space] <=> des-isopropyl-dihydro-fluvastatin-tetranor [periplasm]

512. beta-glucuronidase reaction product export fluvastatin, periplasmatic (FVStepp)
   fluvastatin [cytosol] => fluvastatin [periplasm]

513. fluvastatin diffusion extracellular to periplasm (FVStex)
   fluvastatin [extracellular space] <=> fluvastatin [periplasm]

514. D-Glucose 6-phosphate diffusion extracellular to periplasm (G6Ptex)
   D-Glucose 6-phosphate [extracellular space] <=> D-Glucose 6-phosphate [periplasm]

515. Glucose-6-phosphate transport via phosphate antiport, periplasmatic (G6Pt6_2pp)
   D-Glucose 6-phosphate [periplasm] + 2 phosphate [cytosol] => D-Glucose 6-phosphate [cytosol] + 2 phosphate [periplasm]

516. D-Galactonate diffusion extracellular to periplasm (GALCTN_Dtex)
   D-Galactonate [extracellular space] <=> D-Galactonate [periplasm]

517. D-galactonate transport via proton symport, reversible, periplasmatic (GALCTNt2rpp)
   D-Galactonate [periplasm] + H+ [periplasm] <=> D-Galactonate [cytosol] + H+ [cytosol]

518. D-Galactarate diffusion extracellular to periplasm (GALCT_Dtex)
   D-Galactarate [extracellular space] <=> D-Galactarate [periplasm]

519. galactarate transport in via proton symport, periplasmatic (GALACtpp)
   D-Galactarate [periplasm] + H+ [periplasm] <=> D-Galactarate [cytosol] + H+ [cytosol]

520. galactitol diffusion extracellular to periplasm (GALTtex)
   galactitol [extracellular space] <=> galactitol [periplasm]

521. Galactitol transport via PEP:Pyr PTS, periplasmatic (GALTptspp)
   galactitol [periplasm] + Phosphoenolpyruvate [cytosol] => Galactitol 1-phosphate [cytosol] + Pyruvate [cytosol]

522. galacturonate transport in via proton symport, periplasmatic (GALURt2rpp)
   D-Galacturonate [cytosol] + H+ [cytosol] <=> D-Galacturonate [periplasm] + H+ [periplasm]

523. D-Galacturonate diffusion extracellular to periplasm (GALURtex)
   D-Galacturonate [extracellular space] <=> D-Galacturonate [periplasm]

524. D-Galactose diffusion extracellular to periplasm (GALtex)
   D-Galactose [extracellular space] <=> D-Galactose [periplasm]

525. D-galactose transport via ABC system, periplasmatic (GALabcpp), EC 3.6.3.17
   ATP [cytosol] + D-Galactose [periplasm] + H2O [cytosol] => ADP [cytosol] + D-Galactose [cytosol] + H+ [cytosol] + phosphate [cytosol]

526. Galactose Transport (Uniport), periplasmatic (GALt1rpp)
   D-Galactose [periplasm] <=> D-Galactose [cytosol]

527. D-Galactose Transport via Proton Symport, periplasmatic (GALt2_2ipp)
   D-Galactose [periplasm] + 2 H+ [periplasm] => D-Galactose [cytosol] + 2 H+ [cytosol]

528. D-Glucosamine diffusion extracellular to periplasm (GAMtex)
   D-Glucosamine [extracellular space] <=> D-Glucosamine [periplasm]

529. D-glucosamine transport via PEP:Pyr PTS, periplasmatic (GAMptspp)
   D-Glucosamine [periplasm] + Phosphoenolpyruvate [cytosol] => D-Glucosamine 6-phosphate [cytosol] + Pyruvate [cytosol]

530. gamma-butyrobetaine transport, periplasmatic (GBBTNtpp)
   gamma-butyrobetaine [cytosol] => gamma-butyrobetaine [periplasm]

531. glucuronide-conjugate of 3-methoxy-acetaminophen diffusion extracellular to periplasm (GLC3MEACPtex)
   glucuronide-conjugate of 3-methoxy-acetaminophen [extracellular space] <=> glucuronide-conjugate of 3-methoxy-acetaminophen [periplasm]

532. Glucuronate transport in via proton symport glucuronide-conjugate of 3-methoxy-acetaminophen, periplasmatic (GLC3MEACPt2pp)
   glucuronide-conjugate of 3-methoxy-acetaminophen [periplasm] + H+ [periplasm] => glucuronide-conjugate of 3-methoxy-acetaminophen [cytosol] + H+ [cytosol]

533. D-gluconate diffusion extracellular to periplasm (GLCNtex)
   D-gluconate [extracellular space] <=> D-gluconate [periplasm]

534. D-gluconate transport via proton symport, reversible, periplasmatic (GLCNt2rpp)
   D-gluconate [periplasm] + H+ [periplasm] <=> D-gluconate [cytosol] + H+ [cytosol]

535. D-glucarate(2-) diffusion extracellular to periplasm (GLCRtex)
   D-glucarate(2-) [extracellular space] <=> D-glucarate(2-) [periplasm]

536. glucarate transport in via proton symport, periplasmatic (GLCRt2pp)
   D-glucarate(2-) [periplasm] + H+ [periplasm] <=> D-glucarate(2-) [cytosol] + H+ [cytosol]

537. D-glucuronate diffusion extracellular to periplasm (GLCURtex)
   D-glucuronate [extracellular space] <=> D-glucuronate [periplasm]

538. glucuronate transport in via proton symport, periplasmatic (GLCURt2rpp)
   D-glucuronate [periplasm] + H+ [periplasm] <=> D-glucuronate [cytosol] + H+ [cytosol]

539. D-glucose diffusion extracellular to periplasm (GLC_Dtex)
   D-glucose [extracellular space] <=> D-glucose [periplasm]

540. D-glucose transport via ABC system, periplasmatic (GLCabcpp), EC 3.6.3.17
   ATP [cytosol] + D-glucose [periplasm] + H2O [cytosol] => ADP [cytosol] + D-glucose [cytosol] + H+ [cytosol] + phosphate [cytosol]

541. D-glucose transport via PEP:Pyr PTS, periplasmatic (GLCptspp)
   D-glucose [periplasm] + Phosphoenolpyruvate [cytosol] => D-Glucose 6-phosphate [cytosol] + Pyruvate [cytosol]

542. L-glutamine diffusion extracellular to periplasm (GLN_Ltex)
   L-glutamine [extracellular space] <=> L-glutamine [periplasm]

543. L-glutamine transport via ABC system, periplasmatic (GLNabcpp), EC 3.6.3.21
   ATP [cytosol] + L-glutamine [periplasm] + H2O [cytosol] => ADP [cytosol] + L-glutamine [cytosol] + H+ [cytosol] + phosphate [cytosol]

544. L-glutamine reversible transport via proton symport, periplasmatic (GLNt2rpp)
   L-glutamine [periplasm] + H+ [periplasm] <=> L-glutamine [cytosol] + H+ [cytosol]

545. Galantamine Glucuronide diffusion extracellular to periplasm (GLTMN_GLCtex)
   Galantamine Glucuronide [extracellular space] <=> Galantamine Glucuronide [periplasm]

546. Glucuronate transport in via proton symport Galantamine Glucuronide, periplasmatic (GLTMN_GLCt2pp)
   Galantamine Glucuronide [periplasm] + H+ [periplasm] => Galantamine Glucuronide [cytosol] + H+ [cytosol]

547. beta-glucuronidase reaction product export Galantamine, periplasmatic (GLTMNtepp)
   Galantamine [cytosol] => Galantamine [periplasm]

548. Galantamine diffusion extracellular to periplasm (GLTMNtex)
   Galantamine [extracellular space] <=> Galantamine [periplasm]

549. L-glutamate diffusion extracellular to periplasm (GLU_Ltex)
   L-glutamate [extracellular space] <=> L-glutamate [periplasm]

550. L-glutamate transport via ABC system, periplasmatic (GLUabcpp), EC 3.6.3.21
   ATP [cytosol] + L-glutamate [periplasm] + H2O [cytosol] => ADP [cytosol] + L-glutamate [cytosol] + H+ [cytosol] + phosphate [cytosol]

551. L-glutamate transport in via proton symport, periplasmatic (GLUt2pp)
   L-glutamate [periplasm] + H+ [periplasm] => L-glutamate [cytosol] + H+ [cytosol]

552. Major Facilitator (Mfs) Tcdb:2.A.18.6.3, periplasmatic (r1144pp)
   L-glutamate [periplasm] + Sodium [periplasm] => L-glutamate [cytosol] + Sodium [cytosol]

553. Glycyl-L-asparagine diffusion extracellular to periplasm (GLYASNtex)
   Glycyl-L-asparagine [extracellular space] <=> Glycyl-L-asparagine [periplasm]

554. Glycyl-L-asparagine transport via ABC system, periplasmatic (GLYASNabcpp)
   ATP [cytosol] + Glycyl-L-asparagine [periplasm] + H2O [cytosol] => ADP [cytosol] + Glycyl-L-asparagine [cytosol] + H+ [cytosol] + phosphate [cytosol]

555. Glycyl-L-aspartate diffusion extracellular to periplasm (GLYASPtex)
   Glycyl-L-aspartate [extracellular space] <=> Glycyl-L-aspartate [periplasm]

556. Glycyl-L-aspartate transport via ABC system, periplasmatic (GLYASPabcpp)
   ATP [cytosol] + Glycyl-L-aspartate [periplasm] + H2O [cytosol] => ADP [cytosol] + Glycyl-L-aspartate [cytosol] + H+ [cytosol] + phosphate [cytosol]

557. glycine betaine diffusion extracellular to periplasm (GLYBtex)
   glycine betaine [extracellular space] <=> glycine betaine [periplasm]

558. Glycine betaine transport via ABC system, periplasmatic (GLYBabcpp)
   ATP [cytosol] + glycine betaine [periplasm] + H2O [cytosol] => ADP [cytosol] + glycine betaine [cytosol] + H+ [cytosol] + phosphate [cytosol]

559. Glycine betaine transport via proton symport, reversible, periplasmatic (GLYBt2rpp)
   glycine betaine [periplasm] + H+ [periplasm] <=> glycine betaine [cytosol] + H+ [cytosol]

560. Glycerol 3-phosphate diffusion extracellular to periplasm (GLYC3Ptex)
   Glycerol 3-phosphate [extracellular space] <=> Glycerol 3-phosphate [periplasm]